A KEGG organism pathway
Organism: Streptomyces sp. Mg1 (Prokaryotes > Bacteria > Actinomycetota > Streptomyces)
Genes are placed on KEGG's reference pathway by orthology. The organism may not use every step.

[Reactions]
UDP-glucose => UDP-glucuronate. UDP-glucose + H2O + 2 NAD+ <=> UDP-glucuronate + 2 NADH + 2 H+ (R00286, EC 1.1.1.22). Catalysed by UDPglucose 6-dehydrogenase: M444_14370, M444_24880.
L-Gulonate <=> L-Gulono-1,4-lactone. L-Gulono-1,4-lactone + H2O <=> L-Gulonate (R02933, EC 3.1.1.17). Catalysed by gluconolactonase: M444_03510.
D-Glucuronolactone <=> D-Glucarate. D-Glucuronolactone + NAD+ + 2 H2O <=> D-Glucarate + NADH + H+ (R02957, EC 1.2.1.3). Catalysed by aldehyde dehydrogenase (NAD+): M444_07555, M444_08865, M444_11760, M444_19435, M444_21565, M444_28055.
2,5-Dioxopentanoate <=> 2-Oxoglutarate. 2,5-Dioxopentanoate + NADP+ + H2O <=> 2-Oxoglutarate + NADPH + H+ (R00264, EC 1.2.1.3). Catalysed by aldehyde dehydrogenase (NAD+): M444_07555, M444_08865, M444_11760, M444_19435, M444_21565, M444_28055.

[Compounds on the reference map, across all species]
Pyruvate; 2-Oxoglutarate; UDP-glucose; Ascorbate; GDP-mannose; myo-Inositol; UDP-glucuronate; D-Glucuronate; D-Arabinose; D-Xylulose 5-phosphate; L-Arabinose; D-Galacturonate; 2,5-Dioxopentanoate; L-Arabinonate; D-Tagaturonate; UDP-D-galacturonate; 3-Dehydro-L-gulonate; D-Arabinono-1,4-lactone; 5-Dehydro-4-deoxy-D-glucarate; 2-Dehydro-3-deoxy-L-arabinonate; L-Gulonate; D-Glucarate; D-Arabinonate; D-Galactarate; L-Gulono-1,4-lactone; Monodehydroascorbate; L-Ribulose 5-phosphate; L-Arabinono-1,4-lactone; L-Galactono-1,4-lactone; 2-Hydroxy-3-oxopropanoate; Threonate; L-Galactose; GDP-L-galactose; D-Glucuronolactone; beta-D-Glucuronoside; 3-Dehydro-L-threonate; L-xylo-Hexulonolactone; L-Xylulose 5-phosphate; 2-Dehydro-3-deoxy-D-xylonate; 2-Dehydro-3-deoxy-D-glucarate; 1-Phospho-alpha-D-galacturonate; (4R,5S)-4,5,6-Trihydroxy-2,3-dioxohexanoate; D-Glucuronate 1-phosphate; L-Xylonate; L-Lyxonate; Dehydroascorbate; Dehydro-D-arabinono-1,4-lactone; 3-Dehydro-L-gulonate 6-phosphate; L-Gulose; L-Gulose 1-phosphate; GDP-L-gulose; beta-L-Galactose 1-phosphate; L-Galactonate; L-Ascorbate 6-phosphate; D-Galactaro-1,5-lactone; D-Galactaro-1,4-lactone; L-Galactono-1,5-lactone

Name of this pathway: Ascorbate and aldarate metabolism - Streptomyces sp. Mg1
KEGG pathway strm00053
Class: Metabolism > Carbohydrate metabolism

[Related pathways]
Citrate cycle (TCA cycle); Pentose and glucuronate interconversions; Fructose and mannose metabolism; Amino sugar and nucleotide sugar metabolism; Glyoxylate and dicarboxylate metabolism
